Cardiolipin Biosynthesis CL(10:0/14:1(9Z)/18:1(11Z)/20:0) (PW004634)

Organism: Saccharomyces cerevisiae S288C
Source: YMDB

Proteins
Probable 1-acyl-sn-glycerol-3-phosphate acyltransferase (SLC1, YDL052C, P33333); Glycerol-3-phosphate O-acyltransferase 1 (GPT1, YBL011W, P32784); Glycerol-3-phosphate O-acyltransferase 2 (GPT2, YKR067W, P36148); Lysophospholipid acyltransferase (ALE1, YOR175C, Q08548); CDP-diacylglycerol--glycerol-3-phosphate 3-phosphatidyltransferase (PGS1, YCL004W, P25578); Phosphatidate cytidylyltransferase (CDS1, YBR029C, P38221); Cardiolipin synthase (CRD1, YDL142C, Q07560); Lipase 5 (TGL5, YOR081C, Q12043); Lipase 4 (TGL4, YKR089C, P36165); Phosphatidylglycerophosphatase GEP4, mitochondrial (GEP4, YHR100C, P38812); Taz1p (N1NWI7); Cld1p (N1P9W4); Mitochondrial distribution and morphology protein 35 (MDM35, YKL053C-A, O60200); Mitochondrial distribution and morphology protein 10 (MDM10, YAL010C, P18409); Maintenance of mitochondrial morphology protein 1 (MMM1, YLL006W, P41800); Mitochondrial distribution and morphology protein 34 (MDM34, YGL219C, P53083); Phosphatidate cytidylyltransferase, mitochondrial (TAM41, YGR046W, P53230); Protein UPS1, mitochondrial (UPS1, YLR193C, Q05776); Lysophosphatidic acid:oleoyl-CoA acyltransferase 1 (LOA1, YPR139C, Q06508); Mitochondrial distribution and morphology protein 12 (MDM12, YOL009C, Q92328)

Metabolites
Coenzyme A; Glycerol 3-phosphate; Pyrophosphate; LPA(16:0/0:0); Cytidine triphosphate; Palmityl-CoA; Dihydroxyacetone phosphate; Cytidine monophosphate; NADPH; NADP; hexadec-2-enoyl-CoA; palmitoyl-CoA; hydron; water; phosphate; PA(16:0/16:1(9Z)); CL(10:0/14:1(9Z)/18:1(11Z)/20:0); 1-MLCL(0:0/16:0/16:0/16:0); 2-MLCL(16:0/16:0/16:0/0:0); CDP-DG(10:0/14:1(9Z)); CDP-DG(18:1(11Z)/20:0); PA(10:0/14:1(9Z)); PGP(16:0/16:0); PG(16:0/16:0); Glycerone phosphate

Reactions of these enzymes among the pathway's metabolites
1. PA(10:0/14:1(9Z)) + Hydrogen Ion + Cytidine triphosphate => Pyrophosphate + CDP-DG(10:0/14:1(9Z)); enzyme: Phosphatidate cytidylyltransferase (CDS1), Phosphatidate cytidylyltransferase, mitochondrial (TAM41)
2. CDP-DG(10:0/14:1(9Z)) + Glycerol 3-phosphate => PGP(16:0/16:0) + Hydrogen Ion + Cytidine monophosphate; enzyme: CDP-diacylglycerol--glycerol-3-phosphate 3-phosphatidyltransferase (PGS1)
3. PGP(16:0/16:0) + water => phosphate + PG(16:0/16:0); enzyme: Phosphatidylglycerophosphatase GEP4, mitochondrial (GEP4)
4. PG(16:0/16:0) + CDP-DG(18:1(11Z)/20:0) => Cytidine monophosphate + Hydrogen Ion + CL(10:0/14:1(9Z)/18:1(11Z)/20:0); enzyme: Cardiolipin synthase (CRD1)
5. CL(10:0/14:1(9Z)/18:1(11Z)/20:0) => 1-MLCL(0:0/16:0/16:0/16:0); enzyme: Cld1p (N1P9W4)
6. 2-MLCL(16:0/16:0/16:0/0:0) => CL(10:0/14:1(9Z)/18:1(11Z)/20:0); enzyme: Taz1p (N1NWI7)